A KEGG organism pathway
Organism: Salmonella enterica subsp. enterica serovar Gallinarum/pullorum CDC1983-67 (Prokaryotes > Bacteria > Enterobacteria > Salmonella)
Genes are placed on KEGG's reference pathway by orthology. The organism may not use every step.

Reaction sequence 1
Step 1: L-Aspartate => 4-Phospho-L-aspartate. ATP + L-Aspartate <=> ADP + 4-Phospho-L-aspartate (R00480, EC 2.7.2.4). Catalysed by aspartate kinase: lysC (SPUCDC_4195); bifunctional aspartokinase / homoserine dehydrogenase 1: thrA (SPUCDC_0002); bifunctional aspartokinase / homoserine dehydrogenase 2: metL (SPUCDC_3546).
Step 2: 4-Phospho-L-aspartate => L-Aspartate 4-semialdehyde. L-Aspartate 4-semialdehyde + Orthophosphate + NADP+ <=> 4-Phospho-L-aspartate + NADPH + H+ (R02291, EC 1.2.1.11). Catalysed by aspartate-semialdehyde dehydrogenase: asd (SPUCDC_4026).
Step 3: L-Aspartate 4-semialdehyde <=> L-Homoserine. L-Homoserine + NAD+ <=> L-Aspartate 4-semialdehyde + NADH + H+ (R01773, EC 1.1.1.3). Catalysed by bifunctional aspartokinase / homoserine dehydrogenase 1: thrA; bifunctional aspartokinase / homoserine dehydrogenase 2: metL. Alternatively: L-Homoserine + NADP+ <=> L-Aspartate 4-semialdehyde + NADPH + H+ (R01775, EC 1.1.1.3). Catalysed by bifunctional aspartokinase / homoserine dehydrogenase 1: thrA; bifunctional aspartokinase / homoserine dehydrogenase 2: metL.
Step 4: L-Homoserine => O-Phospho-L-homoserine. ATP + L-Homoserine <=> ADP + O-Phospho-L-homoserine (R01771, EC 2.7.1.39). Catalysed by homoserine kinase: thrB (SPUCDC_0003).
Step 5: O-Phospho-L-homoserine => L-Threonine. O-Phospho-L-homoserine + H2O <=> L-Threonine + Orthophosphate (R01466, EC 4.2.3.1). Catalysed by threonine synthase: thrC (SPUCDC_0004).

Reaction sequence 2
Step 1: 3-Phospho-D-glycerate <=> 3-Phosphonooxypyruvate. 3-Phospho-D-glycerate + NAD+ <=> 3-Phosphonooxypyruvate + NADH + H+ (R01513, EC 1.1.1.95). Catalysed by D-3-phosphoglycerate dehydrogenase / 2-oxoglutarate reductase: serA (SPUCDC_3048).
Step 2: 3-Phosphonooxypyruvate <=> O-Phospho-L-serine. O-Phospho-L-serine + 2-Oxoglutarate <=> 3-Phosphonooxypyruvate + L-Glutamate (R04173, EC 2.6.1.52). Catalysed by phosphoserine aminotransferase: serC (SPUCDC_2017).
Step 3: O-Phospho-L-serine => L-Serine. O-Phospho-L-serine + H2O <=> L-Serine + Orthophosphate (R00582, EC 3.1.3.3). Catalysed by phosphoserine phosphatase: serB (SPUCDC_4552).

Reaction sequence 3
Step 1: Glycine + Lipoylprotein <=> [Protein]-S8-aminomethyldihydrolipoyllysine + CO2 (R03425, EC 1.4.4.2). Catalysed by glycine cleavage system P protein (glycine dehydrogenase): gcvP (SPUCDC_3039).
Step 2: [Protein]-S8-aminomethyldihydrolipoyllysine + Tetrahydrofolate <=> Dihydrolipoylprotein + 5,10-Methylenetetrahydrofolate + Ammonia (R04125, EC 2.1.2.10). Catalysed by glycine cleavage system T protein (aminomethyltransferase): gcvT (SPUCDC_3041).
Step 3: Dihydrolipoylprotein => Lipoylprotein. Dihydrolipoylprotein + NAD+ <=> Lipoylprotein + NADH + H+ (R03815, EC 1.8.1.4). Catalysed by dihydrolipoyl dehydrogenase: lpdA (SPUCDC_0166).
Step 4: From the substrate of step 2: Glycine + Tetrahydrofolate => Ammonia + 5,10-Methylenetetrahydrofolate. Glycine + Tetrahydrofolate + NAD+ <=> 5,10-Methylenetetrahydrofolate + Ammonia + CO2 + NADH + H+ (R01221, EC 1.4.1.27). Catalysed by glycine cleavage system P protein (glycine dehydrogenase): gcvP; dihydrolipoyl dehydrogenase: lpdA; glycine cleavage system T protein (aminomethyltransferase): gcvT; glycine cleavage system H protein: gcvH (SPUCDC_3040).

Further reactions
- Glycine <=> L-Serine. 5,10-Methylenetetrahydrofolate + Glycine + H2O <=> Tetrahydrofolate + L-Serine (R00945, EC 2.1.2.1). Catalysed by glycine hydroxymethyltransferase: glyA (SPUCDC_0320), SPUCDC_3540.
- L-Serine => Pyruvate. L-Serine <=> Pyruvate + Ammonia (R00220, EC 4.3.1.17, 4.3.1.19). Catalysed by L-serine dehydratase: SPUCDC_0693, sdaA (SPUCDC_1643), sdaB (SPUCDC_2966); threonine dehydratase: ilvA (SPUCDC_3505), tdcB (SPUCDC_3243).
- L-Threonine <=> Glycine. L-Threonine <=> Glycine + Acetaldehyde (R00751, EC 4.1.2.48). Catalysed by threonine aldolase: ltaA (SPUCDC_2057).
- Glycine <=> L-2-Amino-3-oxobutanoic acid. Acetyl-CoA + Glycine <=> CoA + L-2-Amino-3-oxobutanoic acid (R00371, EC 2.3.1.29). Catalysed by glycine C-acetyltransferase: kbl (SPUCDC_3841).
- Glycine <=> L-Allothreonine. L-Allothreonine <=> Glycine + Acetaldehyde (R06171, EC 4.1.2.48). Catalysed by threonine aldolase: ltaA.
- L-Allothreonine => L-2-Amino-3-oxobutanoic acid. L-Allothreonine + NADP+ <=> L-2-Amino-3-oxobutanoic acid + NADPH + H+ (R10851, EC 1.1.1.381). Catalysed by 3-hydroxy acid dehydrogenase / malonic semialdehyde reductase: ydfG (SPUCDC_1328).
- L-Threonine => 2-Oxobutanoate. L-Threonine <=> 2-Oxobutanoate + Ammonia (R00996, EC 4.3.1.19). Catalysed by threonine dehydratase: ilvA, tdcB.
- L-Threonine => L-2-Amino-3-oxobutanoic acid. L-Threonine + NAD+ <=> L-2-Amino-3-oxobutanoic acid + NADH + H+ (R01465, EC 1.1.1.103). Catalysed by threonine 3-dehydrogenase: tdh (SPUCDC_3842).
- D-Serine <=> Pyruvate. D-Serine <=> Pyruvate + Ammonia (R00221, EC 4.3.1.18). Catalysed by D-serine dehydratase: dsdA (SPUCDC_3752).
- L-Serine => Phosphatidylserine. CDP-diacylglycerol + L-Serine <=> CMP + Phosphatidylserine (R01800, EC 2.7.8.8). Catalysed by CDP-diacylglycerol---serine O-phosphatidyltransferase: pssA (SPUCDC_0273).
- L-Serine => L-Tryptophan. L-Serine + Indoleglycerol phosphate <=> L-Tryptophan + D-Glyceraldehyde 3-phosphate + H2O (R02722, EC 4.2.1.20). Catalysed by tryptophan synthase alpha chain: trpA (SPUCDC_1540); tryptophan synthase beta chain: trpB (SPUCDC_1539).
- D-Glycerate <=> Hydroxypyruvate. D-Glycerate + NAD+ <=> Hydroxypyruvate + NADH + H+ (R01388, EC 1.1.1.81). Catalysed by glyoxylate/hydroxypyruvate/2-ketogluconate reductase: yiaE (SPUCDC_3907); glyoxylate/hydroxypyruvate reductase: ycdW (SPUCDC_0933).
- D-Glycerate <=> Hydroxypyruvate. D-Glycerate + NADP+ <=> Hydroxypyruvate + NADPH + H+ (R01392, EC 1.1.1.79, 1.1.1.81). Catalysed by glyoxylate/hydroxypyruvate/2-ketogluconate reductase: yiaE; glyoxylate/hydroxypyruvate reductase: ycdW.
- D-Glycerate => 2-Phospho-D-glycerate. D-Glycerate + ATP <=> 2-Phospho-D-glycerate + ADP (R08572, EC 2.7.1.165). Catalysed by glycerate 2-kinase: glxK (SPUCDC_2421), garK (SPUCDC_3246), SPUCDC_0388, SPUCDC_2953.
- 2-Phospho-D-glycerate <=> 3-Phospho-D-glycerate (R01518, EC 5.4.2.11, 5.4.2.12). Catalysed by 2,3-bisphosphoglycerate-dependent phosphoglycerate mutase: gpmA (SPUCDC_2190); 2,3-bisphosphoglycerate-independent phosphoglycerate mutase: pmgI (SPUCDC_3846); 2,3-bisphosphoglycerate-dependent phosphoglycerate mutase: gpmB (SPUCDC_4559).

Compounds on the reference map, across all species
CO2; Ammonia; Pyruvate; Glycine; Glyoxylate; L-Aspartate; L-Serine; L-Tryptophan; L-Cysteine; Tetrahydrofolate; 2-Oxobutanoate; Choline; 5,10-Methylenetetrahydrofolate; Hydroxypyruvate; L-Threonine; 3-Phospho-D-glycerate; Sarcosine; D-Glycerate; L-Homoserine; Creatine; 5-Aminolevulinate; L-Aspartate 4-semialdehyde; Methylglyoxal; Betaine aldehyde; Guanidinoacetate; 2-Phospho-D-glycerate; Betaine; D-Serine; 1,3-Diaminopropane; O-Phospho-L-serine; N,N-Dimethylglycine; O-Phospho-L-homoserine; [Protein]-S8-aminomethyldihydrolipoyllysine; Aminoacetone; Lipoylprotein; L-Cystathionine; Phosphatidylserine; Dihydrolipoylprotein; 4-Phospho-L-aspartate; (R)-1-Aminopropan-2-ol; 3-Phosphonooxypyruvate; L-2,4-Diaminobutanoate; L-2-Amino-3-oxobutanoic acid; L-Allothreonine; Ectoine; N(gamma)-Acetyldiaminobutyrate; 5-Hydroxyectoine; N(alpha)-Acetyl-L-2,4-diaminobutyrate

This pathway is Glycine, serine and threonine metabolism - Salmonella enterica subsp. enterica serovar Gallinarum/pullorum CDC1983-67.
KEGG pathway sega00260
Class: Metabolism > Amino acid metabolism

Serine is derived from 3-phospho-D-glycerate, an intermediate of glycolysis, and glycine is derived from serine. Threonine is an essential amino acid, which animals cannot synthesize. In bacteria and plants, threonine is derived from aspartate.

Modules complete in this genome
- Serine biosynthesis, glycerate-3P => serine (M00020)
- Threonine biosynthesis, aspartate => homoserine => threonine (M00018)
- Glycine cleavage system (M00621)

Related pathways
- Glycolysis / Gluconeogenesis; Citrate cycle (TCA cycle); Purine metabolism; Alanine, aspartate and glutamate metabolism; Cysteine and methionine metabolism; Valine, leucine and isoleucine biosynthesis; Lysine biosynthesis; Arginine and proline metabolism; Cyanoamino acid metabolism; D-Amino acid metabolism; Glycerophospholipid metabolism; Sphingolipid metabolism; Pyruvate metabolism; Glyoxylate and dicarboxylate metabolism; Propanoate metabolism; Methane metabolism; Porphyrin metabolism; Sulfur metabolism
